One subsystem of GCF_022693625.1 (pascalaldo/bigg_models_data), a genome-scale metabolic model of an organism or community that the file does not name: 6 reactions and 1 gene.
The model file names no subsystems; reactions are grouped by the subsystem or pathway that their identifiers have in BiGG, VMH, KEGG or MetaCyc, so a group may be only a fragment of its pathway.

1. NADH hydratase
   H2O + NADH -> (R)-NADHX  (cytosol)
   Genes: none (spontaneous)

2. NADHX epimerase
   Adenosine 5'-(3-{5-[(2S)-5-carbamoyl-2-hydroxy-3,4-dihydropyridin-1-yl]-5-deoxy-?-D-ribofuranosyl} dihydrogen diphosphate) <-> (R)-NADHX  (cytosol)
   Genes: CLOINNGCF_022693625_08735

3. NADHX dehydratase
   ADP + Adenosine 5'-(3-{5-[(2S)-5-carbamoyl-2-hydroxy-3,4-dihydropyridin-1-yl]-5-deoxy-?-D-ribofuranosyl} dihydrogen diphosphate) -> AMP + H+ + NADH + Phosphate  (cytosol)
   Genes: CLOINNGCF_022693625_08735

4. NADPH hydratase
   H2O + NADPH -> (R)-NADPHX  (cytosol)
   Genes: none (spontaneous)

5. NADPHX epimerase
   (R)-NADPHX <-> (S)-NADPHX  (cytosol)
   Genes: CLOINNGCF_022693625_08735

6. NADPHX dehydratase
   ADP + (S)-NADPHX -> AMP + H+ + NADPH + Phosphate  (cytosol)
   Genes: CLOINNGCF_022693625_08735

Subsystem: Metabolite Repair